One subsystem of Pseudomonas_aeruginosa_X9820_SEED_model (liaochen1988/Source_code_for_Pseudomonas_Metabolomics_Paper), a genome-scale metabolic model of Pseudomonas aeruginosa: 10 reactions and 14 genes.
The model file names no subsystems; reactions are grouped by the subsystem or pathway that their identifiers have in BiGG, VMH, KEGG or MetaCyc, so a group may be only a fragment of its pathway.

1. (S)-3-Hydroxybutanoyl-CoA:NADP+ oxidoreductase, EC 1.1.1.157
   NADP + (S)-3-Hydroxybutyryl-CoA ⇌ NADPH + H+ + Acetoacetyl-CoA  (cytosol_0)
   Genes: fig|287.6627.peg.3635 or fig|287.6627.peg.3635

2. benzoate 1,2-dioxygenase, EC 1.14.12.10
   NADH + O2 + H+ + Benzoate → NAD + cis-1,2-dihydroxybenzoate  (cytosol_0)
   Genes: fig|287.6627.peg.2596 or (fig|287.6627.peg.2601 or fig|287.6627.peg.2595)

3. 1R 6S 1 6 dihydroxycyclohexa 2 4 diene 1 carboxylate NAD oxidoreductase decarboxylating, EC 1.3.1.25
   NAD + cis-1,2-dihydroxybenzoate → NADH + CO2 + Catechol  (cytosol_0)
   Genes: fig|287.6627.peg.2598

4. Catechol:oxygen 1,2-oxidoreductase(decyclizing), EC 1.13.11.1
   O2 + Catechol → 2 H+ + cis,cis-Muconate  (cytosol_0)
   Genes: fig|287.6627.peg.2607 or fig|287.6627.peg.2607

5. Protocatechuate:oxygen 3,4-oxidoreductase (decyclizing), EC 1.13.11.3
   O2 + Protocatechuate → 2 H+ + 3-Carboxy-cis,cis-muconate  (cytosol_0)
   Genes: fig|287.6627.peg.165 or fig|287.6627.peg.164

6. 2-Carboxy-2,5-dihydro-5-oxofuran-2-acetate lyase (decyclizing), EC 5.5.1.2
   4-Carboxymuconolactone ⇌ H+ + 3-Carboxy-cis,cis-muconate  (cytosol_0)
   Genes: fig|287.6627.peg.237

7. rxn03871, EC 3.1.2.-
   H2O + 2-Oxocyclohexane-1-carbonyl-CoA ⇌ 2 H+ + Pimeloyl-CoA  (cytosol_0)
   Genes: fig|287.6627.peg.1359

8. 4-Carboxymuconolactone carboxy-lyase, EC 4.1.1.44
   H+ + 4-Carboxymuconolactone → CO2 + 3-oxoadipate-enol-lactone  (cytosol_0)
   Genes: fig|287.6627.peg.239 or fig|287.6627.peg.4858

9. 4-Carboxymethylbut-3-en-4-olide enol-lactonohydrolase, EC 3.1.1.24
   H2O + 3-oxoadipate-enol-lactone → H+ + 3-Oxoadipate  (cytosol_0)
   Genes: fig|287.6627.peg.502 or fig|287.6627.peg.238

10. rxn03898, EC 1.14.12.10
   NADPH + O2 + H+ + Benzoate → NADP + cis-1,2-dihydroxybenzoate  (cytosol_0)
   Genes: fig|287.6627.peg.2596 or (fig|287.6627.peg.2595 or fig|287.6627.peg.2601)

Subsystem: Benzoate degradation